Pyrimidine metabolism in Lactiplantibacillus plantarum
Subsystem of Lactobacillus plantarum strain FlyG7.1.6 (Tjmoutinho/Lactobacillus), a genome-scale metabolic model of Lactiplantibacillus plantarum. It holds 42 reactions and 44 genes.
The model file names no subsystems; reactions are grouped by the subsystem or pathway that their identifiers have in BiGG, VMH, KEGG or MetaCyc, so a group may be only a fragment of its pathway.

1. ATP:CMP phosphotransferase (rxn00364_c), EC 2.7.4.14, 2.7.4.25
   ATP + CMP + H+ ⇌ ADP + CDP  (cytosol)
   Genes: 1590_._618_._peg_._375

2. 2'-Deoxycytidine diphosphate:oxidized-thioredoxin 2'-oxidoreductase (rxn06076_c), EC 1.17.4.1
   CDP + trdrd → H2O + dCDP + trdox  (cytosol)
   Genes: (1590_._618_._peg_._937 or 1590_._618_._peg_._938) and 1590_._618_._peg_._2565 and 1590_._618_._peg_._936

3. ATP:dCDP phosphotransferase (rxn01673_c), EC 2.7.4.6
   ATP + dCDP ⇌ ADP + dCTP  (cytosol)
   Genes: 1590_._618_._peg_._1565

4. ATP:dCMP phosphotransferase (rxn01219_c), EC 2.7.4.14, 2.7.4.25
   ATP + H+ + dCMP ⇌ ADP + dCDP  (cytosol)
   Genes: 1590_._618_._peg_._375

5. NADPH:oxidized-thioredoxin oxidoreductase (rxn05289_c), EC 1.6.4.5, 1.8.1.9
   NADPH + H+ + trdox ⇌ NADP + trdrd  (cytosol)
   Genes: 1590_._618_._peg_._1770 or 1590_._618_._peg_._589

6. 2'-Deoxyuridine 5'-triphosphate:oxydized-thioredoxin 2'-oxidoreductase (rxn05235_c), EC 1.17.4.2
   CTP + trdrd → H2O + dCTP + trdox  (cytosol)
   Genes: 1590_._618_._peg_._3062

7. 2'-Deoxyuridine 5'-triphosphate:oxydized-thioredoxin 2'-oxidoreductase (rxn05236_c), EC 1.17.4.2
   UTP + trdrd → H2O + dUTP + trdox  (cytosol)
   Genes: 1590_._618_._peg_._3062

8. ATP:dUDP phosphotransferase (rxn01678_c), EC 2.7.4.6
   ATP + dUDP ⇌ ADP + dUTP  (cytosol)
   Genes: 1590_._618_._peg_._1565

9. dUTP nucleotidohydrolase (rxn01519_c), EC 3.6.1.19, 3.6.1.23
   H2O + dUTP → PPi + 2 H+ + dUMP  (cytosol)
   Genes: 1590_._618_._peg_._911 or 1590_._618_._peg_._2023

10. ATP:deoxyuridine 5'-phosphotransferase (rxn01518_c), EC 2.7.1.21
   ATP + Deoxyuridine ⇌ ADP + H+ + dUMP  (cytosol)
   Genes: 1590_._618_._peg_._395

11. ATP:dUMP phosphotransferase (rxn01517_c), EC 2.7.4.4, 2.7.4.9
   ATP + H+ + dUMP ⇌ ADP + dUDP  (cytosol)
   Genes: 1590_._618_._peg_._115

12. 5,10-Methylenetetrahydrofolate:dUMP C-methyltransferase (rxn01520_c), EC 2.1.1.45
   5-10-Methylenetetrahydrofolate + dUMP → dTMP + Dihydrofolate  (cytosol)
   Genes: 1590_._618_._peg_._359 or 1590_._618_._peg_._360 or 1590_._618_._peg_._361

13. ATP:thymidine 5'-phosphotransferase (rxn01143_c), EC 2.7.1.21
   ATP + Thymidine ⇌ ADP + H+ + dTMP  (cytosol)
   Genes: 1590_._618_._peg_._395

14. ATP:dTMP phosphotransferase (rxn01513_c), EC 2.7.4.12, 2.7.4.13, 2.7.4.9
   ATP + H+ + dTMP ⇌ ADP + dTDP  (cytosol)
   Genes: 1590_._618_._peg_._954

15. ATP:dTDP phosphotransferase (rxn01512_c), EC 2.7.4.6
   ATP + dTDP ⇌ ADP + TTP  (cytosol)
   Genes: 1590_._618_._peg_._1565

16. 2'-Deoxyuridine 5'-diphosphate:oxidized-thioredoxin 2'-oxidoreductase (rxn06075_c), EC 1.17.4.1
   UDP + trdrd → H2O + dUDP + trdox  (cytosol)
   Genes: (1590_._618_._peg_._937 or 1590_._618_._peg_._938) and 1590_._618_._peg_._2565 and 1590_._618_._peg_._936

17. ATP:CDP phosphotransferase (rxn00409_c), EC 2.7.4.6
   ATP + CDP ⇌ ADP + CTP  (cytosol)
   Genes: 1590_._618_._peg_._1565

18. UTP:ammonia ligase(ADP-forming) (rxn00410_c), EC 6.3.4.2
   ATP + NH3 + UTP ⇌ ADP + Phosphate + CTP + 2 H+  (cytosol)
   Genes: 1590_._618_._peg_._2123 or 1590_._618_._peg_._575

19. dCMP aminohydrolase (rxn01217_c), EC 3.5.4.12
   H2O + H+ + dCMP → NH3 + dUMP  (cytosol)
   Genes: 1590_._618_._peg_._1087

20. Orotidine-5'-phosphate:diphosphate phospho-alpha-D-ribosyl-transferase (rxn01362_c), EC 2.4.2.10
   PRPP + Orotate → PPi + H+ + Orotidylic acid  (cytosol)
   Genes: 1590_._618_._peg_._2585 or (1590_._618_._peg_._2608 or 1590_._618_._peg_._2609)

21. orotidine-5'-phosphate carboxy-lyase (UMP-forming) (rxn00710_c), EC 4.1.1.23
   H+ + Orotidylic acid → CO2 + UMP  (cytosol)
   Genes: 1590_._618_._peg_._2586

22. GTP:uridine 5'-phosphotransferase (rxn00713_c), EC 2.7.1.48
   GTP + Uridine ⇌ GDP + H+ + UMP  (cytosol)
   Genes: 1590_._618_._peg_._63

23. ATP:UMP phosphotransferase (rxn00119_c), EC 2.7.4.14, 2.7.4.22, 2.7.4.4
   ATP + H+ + UMP ⇌ ADP + UDP  (cytosol)
   Genes: 1590_._618_._peg_._1176 or 1590_._618_._peg_._115

24. ATP:uridine 5'-phosphotransferase (rxn00709_c), EC 2.7.1.48
   ATP + Uridine ⇌ ADP + H+ + UMP  (cytosol)
   Genes: 1590_._618_._peg_._63

25. ITP:uridine 5'-phosphotransferase (rxn00715_c), EC 2.7.1.48
   ITP + Uridine ⇌ H+ + IDP + UMP  (cytosol)
   Genes: 1590_._618_._peg_._63

26. ITP:cytidine 5'-phosphotransferase (rxn00707_c), EC 2.7.1.48
   ITP + Cytidine ⇌ CMP + H+ + IDP  (cytosol)
   Genes: 1590_._618_._peg_._375

27. (S)-Dihydroorotate amidohydrolase (rxn01465_c), EC 3.5.2.3
   H2O + S-Dihydroorotate ⇌ H+ + N-Carbamoyl-L-aspartate  (cytosol)
   Genes: 1590_._618_._peg_._2590

28. GTP:cytidine 5'-phosphotransferase (rxn00369_c), EC 2.7.1.-, 2.7.1.48
   GTP + Cytidine ⇌ GDP + CMP + H+  (cytosol)
   Genes: 1590_._618_._peg_._63

29. 2',3'-Cyclic CMP 3'-nucleotidohydrolase (rxn02762_c), EC 3.1.4.16
   H2O + 2',3'-Cyclic CMP → H+ + 3'-CMP  (cytosol)
   Genes: 1590_._618_._peg_._2029

30. 5,6-Dihydrouracil:NAD+ oxidoreductase (rxn00719_c), EC 1.3.1.1
   NAD + Hydrouracil ⇌ NADH + H+ + Uracil  (cytosol)
   Genes: 1590_._618_._peg_._2305

31. uracil hydro-lyase (adding D-ribose 5-phosphate;pseudouridine-5'-phosphate-forming) (rxn00776_c), EC 3.2.-.-, 4.2.1.70
   Uracil + ribose-5-phosphate → H2O + Pseudouridine 5'-phosphate  (cytosol)
   Genes: (1590_._618_._peg_._380 or 1590_._618_._peg_._381) and 1590_._618_._peg_._279 and 1590_._618_._peg_._3340

32. UMP:diphosphate phospho-alpha-D-ribosyltransferase (rxn00711_c), EC 2.4.2.9
   Uracil + PRPP → PPi + H+ + UMP  (cytosol)
   Genes: (1590_._618_._peg_._2592 or 1590_._618_._peg_._280) and 1590_._618_._peg_._390

33. 2',3'-Cyclic UMP 3'-nucleotidohydrolase (rxn02522_c), EC 3.1.4.16
   H2O + 2',3'-Cyclic UMP → H+ + 3'-UMP  (cytosol)
   Genes: 1590_._618_._peg_._2029

34. hydrogen-carbonate:L-glutamine amido-ligase (ADP-forming, carbamate-phosphorylating) (rxn00414_c), EC 6.3.5.5
   H2O + 2 ATP + L-Glutamine + H2CO3 → 2 ADP + Phosphate + L-Glutamate + 2 H+ + Carbamoylphosphate  (cytosol)
   Genes: (1590_._618_._peg_._2080 or 1590_._618_._peg_._2588 or 1590_._618_._peg_._282) and (1590_._618_._peg_._2081 or 1590_._618_._peg_._2589 or 1590_._618_._peg_._281)

35. Carbamoyl-phosphate:L-aspartate carbamoyltransferase (rxn01018_c), EC 2.1.3.2
   L-Aspartate + Carbamoylphosphate → Phosphate + H+ + N-Carbamoyl-L-aspartate  (cytosol)
   Genes: 1590_._618_._peg_._2591

36. ATP:cytidine 5'-phosphotransferase (rxn00365_c), EC 2.7.1.-, 2.7.1.213, 2.7.1.48
   ATP + Cytidine ⇌ ADP + CMP + H+  (cytosol)
   Genes: 1590_._618_._peg_._63

37. Deoxycytidine aminohydrolase (rxn01800_c), EC 3.5.4.14, 3.5.4.5
   H2O + H+ + Deoxycytidine → NH3 + Deoxyuridine  (cytosol)
   Genes: 1590_._618_._peg_._103

38. Cytidine aminohydrolase (rxn01368_c), EC 3.5.4.5
   H2O + H+ + Cytidine → NH3 + Uridine  (cytosol)
   Genes: 1590_._618_._peg_._103

39. 5,6-Dihydrothymine:NAD+ oxidoreductase (rxn01027_c), EC 1.3.1.1
   NAD + Dihydrothymine ⇌ NADH + H+ + Thymine  (cytosol)
   Genes: 1590_._618_._peg_._2305

40. ATP:UDP phosphotransferase (rxn00117_c), EC 2.7.4.6
   ATP + UDP ⇌ ADP + UTP  (cytosol)
   Genes: 1590_._618_._peg_._1565

41. UTP:L-glutamine amido-ligase (ADP-forming) (rxn00412_c), EC 6.3.4.2
   H2O + ATP + L-Glutamine + UTP → ADP + Phosphate + L-Glutamate + CTP + 2 H+  (cytosol)
   Genes: 1590_._618_._peg_._2123 or 1590_._618_._peg_._575

42. UTP:cytidine 5'-phosphotransferase (rxn00368_c), EC 2.7.1.48
   UTP + Cytidine ⇌ UDP + CMP + H+  (cytosol)
   Genes: 1590_._618_._peg_._63

Genes: 1590_._618_._peg_._375, 1590_._618_._peg_._1565, 1590_._618_._peg_._3062, 1590_._618_._peg_._2586, 1590_._618_._peg_._1087, 1590_._618_._peg_._2585, 1590_._618_._peg_._2608, 1590_._618_._peg_._2609, 1590_._618_._peg_._2590, 1590_._618_._peg_._63, 1590_._618_._peg_._2029, 1590_._618_._peg_._395, 1590_._618_._peg_._2305, 1590_._618_._peg_._380, 1590_._618_._peg_._381, 1590_._618_._peg_._279, 1590_._618_._peg_._3340, 1590_._618_._peg_._2592, 1590_._618_._peg_._280, 1590_._618_._peg_._390, 1590_._618_._peg_._2123, 1590_._618_._peg_._575, 1590_._618_._peg_._2591, 1590_._618_._peg_._2080, 1590_._618_._peg_._2588, 1590_._618_._peg_._282, 1590_._618_._peg_._2081, 1590_._618_._peg_._2589, 1590_._618_._peg_._281, 1590_._618_._peg_._115, 1590_._618_._peg_._103, 1590_._618_._peg_._937, 1590_._618_._peg_._938, 1590_._618_._peg_._2565, 1590_._618_._peg_._936, 1590_._618_._peg_._1176, 1590_._618_._peg_._911, 1590_._618_._peg_._2023, 1590_._618_._peg_._954, 1590_._618_._peg_._1770, 1590_._618_._peg_._589, 1590_._618_._peg_._359, 1590_._618_._peg_._360, 1590_._618_._peg_._361